Recon3_3 (opencobra/COBRA.papers): genome-scale metabolic model of Homo sapiens
File Recon3_3.mat in the GitHub repository opencobra/COBRA.papers.
The file attaches 20 equations to neighbouring reactions; they are shown with the reactions that they have in BiGG.

The model has 13950 reactions, 8546 metabolites and 3981 genes. Metabolites by compartment: cytosol 3406, extracellular space 1677, mitochondrion 988, endoplasmic reticulum 969, peroxisome 518, lysosome 464, Golgi apparatus 338, nucleus 184, mitochondrial intermembrane space 2.
The model file names no subsystems; reactions are grouped by the subsystem or pathway that their identifiers have in BiGG, VMH, KEGG or MetaCyc, so a group may be only a fragment of its pathway.

Subsystems (reactions, genes):
- Transport, extracellular: 2583, 273
- Exchange and demand reactions: 1931, 0
- Reactions with no subsystem: 1592, 1791
- Fatty acid oxidation: 758, 83
- Transport: 722, 251
- Drug metabolism: 572, 55
- Transport, Mitochondrial: 435, 43
- EICOSANOID METABOLISM: 257, 96
- Fatty acid synthesis: 242, 66
- Peptide metabolism: 242, 0
- Cholesterol metabolism: 230, 30
- Transport, Endoplasmic Reticular: 223, 16
- Glycerophospholipid metabolism: 184, 124
- Bile acid synthesis: 172, 56
- Transport, Peroxisomal: 148, 13
- Sphingolipid metabolism: 137, 129
- Tyrosine metabolism: 133, 71
- N-Glycan biosynthesis: 117, 40
- Transport, Lysosomal: 114, 26
- Arachidonic acid metabolism: 111, 54
- Carnitine shuttle: 107, 6
- Transport, Golgi Apparatus: 103, 14
- Nucleotides: 94, 40
- Steroid Metabolism: 92, 55
- Metabolism of xenobiotics by cytochrome P450: 92, 71
- Transport, Nuclear: 81, 4
- VITAMIN A METABOLISM: 81, 49
- Inositol phosphate metabolism: 79, 91
- Keratan sulfate degradation: 76, 11
- Glycosphingolipid metabolism: 75, 56
- Nucleotide Salvage Pathway: 68, 88
- ANDROGEN AND ESTROGEN SYNTHESIS AND METABOLISM: 68, 51
- Tryptophan metabolism: 65, 49
- Keratan sulfate biosynthesis: 59, 21
- Folate Metabolism: 56, 23
- R Group Synthesis: 50, 0
- Valine, leucine, and isoleucine metabolism: 49, 45
- Arginine and proline metabolism: 48, 42
- Blood Group Biosynthesis: 46, 11
- Chondroitin / heparan sulfate biosynthesis: 45, 41
- Chondroitin sulfate degradation: 44, 10
- Starch and sucrose metabolism: 43, 32
- Xenobiotics metabolism: 43, 60
- UREA CYCLE: 41, 7
- Glycosylphosphatidylinositol (GPI)-anchor biosynthesis: 40, 26
- Glycolysis / Gluconeogenesis: 39, 60
- Bile Acid Biosynthesis: 38, 17
- Lysine metabolism: 35, 46
- Fatty Acid Metabolism: 34, 29
- Alternate Carbon Metabolism: 32, 57
- Phenylalanine metabolism: 31, 31
- Glycosphingolipid biosynthesis - lacto and neolacto series: 31, 15
- Fatty acid activation: 30, 10
- Cofactor and Prosthetic Group Biosynthesis: 29, 27
- Heparan sulfate degradation: 27, 6
- Pyruvate metabolism: 25, 45
- Fatty acid elongation: 25, 8
- Methionine and cysteine metabolism: 25, 23
- VITAMIN E METABOLISM: 25, 3
- Glycine, serine and threonine metabolism: 22, 17
- Cysteine Metabolism: 22, 14
- Aminosugar metabolism: 22, 21
- Pentose phosphate pathway: 22, 13
- Purine catabolism: 22, 22
- Fructose and mannose metabolism: 21, 26
- PHOSPHATIDYLINOSITOL PHOSPHATE METABOLISM: 21, 15
- NAD Metabolism: 20, 20
- Pyrimidine catabolism: 19, 12
- Fatty acid oxidation, peroxisome: 19, 6
- Histidine metabolism: 19, 26
- Aminoacyl-tRNA biosynthesis: 19, 37
- Urea cycle/amino group metabolism: 18, 17
- Citric Acid Cycle: 17, 25
- Purine metabolism: 17, 11
- Selenoamino acid metabolism: 17, 22
- N-Glycan Degradation: 16, 15
- Alanine and Aspartate Metabolism: 16, 16
- LINOLEATE METABOLISM: 16, 47
- CYP Metabolism: 15, 16
- O-Glycan biosynthesis: 15, 23
- Steroid biosynthesis: 15, 13
- VITAMIN D METABOLISM: 15, 2
- Vitamin D: 14, 3
- Ubiquinone Biosynthesis: 14, 4
- Purine and Pyrimidine Biosynthesis: 14, 15
- TETRAHYDROBIOPTERIN METABOLISM: 14, 11
- beta-Alanine metabolism: 13, 21
- Propanoate metabolism: 13, 44
- Triacylglycerol Synthesis: 13, 29
- Ascorbate and aldarate metabolism: 13, 13
- Galactose metabolism: 13, 20
- Glycine, serine, alanine, and threonine metabolism: 13, 3
- Biotin metabolism: 12, 2
- Glyoxylate and dicarboxylate metabolism: 12, 20
- Dietary fiber binding: 12, 0
- Pentose and glucuronate interconversions: 11, 6
- COA SYNTHESIS: 11, 10
- Glutamate metabolism: 10, 12
- Cell Envelope Biosynthesis: 10, 13
- Pyrimidine synthesis: 10, 7
- Nucleic acid degradation: 9, 4
- Glutathione metabolism: 9, 14
- Limonene and pinene degradation: 9, 15
- Oxidative Phosphorylation: 9, 100
- Ether lipid metabolism: 9, 34
- ROS Detoxification: 8, 4
- C5-Branched dibasic acid metabolism: 8, 3
- Pyrimidine metabolism: 8, 6
- Tetrahydrobiopterin: 8, 5
- Nucleotide interconversion: 8, 11
- Exchange/demand reaction: 8, 3
- Leukotriene metabolism: 8, 25
- Taurine and hypotaurine metabolism: 7, 5
- N-glycan metabolism: 7, 9
- Steroid hormone biosynthesis: 7, 6
- Methylglyoxal Metabolism: 6, 7
- Methionine Metabolism: 6, 10
- CoA Catabolism: 6, 11
- Heme synthesis: 6, 1
- Porphyrin and chlorophyll metabolism: 6, 8
- Heme Biosynthesis: 5, 3
- Alkaloid biosynthesis II: 5, 5
- Hyaluronan metabolism: 5, 7
- Glycine and Serine Metabolism: 5, 5
- Vitamin B6 metabolism: 5, 2
- Thiamine metabolism: 5, 2
- Terpenoid backbone biosynthesis: 5, 5
- Ubiquinone synthesis: 5, 5
- Selenocompound metabolism: 5, 7
- Butanoate metabolism: 4, 10
- Heme Degradation: 4, 5
- D-Alanine metabolism: 4, 3
- Transport of unknown mechanism: 4, 0
- Transport, mitochondria: 4, 0
- Squalene and cholesterol synthesis: 4, 4
- Membrane Lipid Metabolism: 4, 4
- Glycosphingolipid biosynthesis - ganglio series: 4, 3
- Lysine degradation: 4, 8
- Vitamin B2 metabolism: 3, 5
- Tyrosine, Tryptophan, and Phenylalanine Metabolism: 3, 3
- Vitamin B12 metabolism: 3, 1
- Anaplerotic Reactions: 3, 3
- Transport, Glycosomal: 3, 0
- Purine synthesis: 3, 1
- Secondary transporters: 3, 2
- LIPOATE METABOLISM: 3, 1
- Alternate Carbon and Nitrogen source, Dipeptide Metabolism: 3, 3
- Retinol metabolism: 3, 8
- O-glycan metabolism: 3, 4
- Aminosugars metabolism: 2, 2
- Stilbene, coumarine and lignin biosynthesis: 2, 2
- D-arg and D-orn metabolism: 2, 1
- Riboflavin metabolism: 2, 3
- Methane metabolism: 2, 7
- CoA Biosynthesis: 2, 2
- Vitamin C metabolism: 2, 0
- Hippurate metabolism: 2, 0
- One carbon pool by folate: 2, 1
- Nucleotide Metabolism: 2, 3
- Linoleic acid metabolism: 2, 28
- Nicotinate and nicotinamide metabolism: 2, 1
- Cysteine and methionine metabolism: 2, 2
- Ubiquinone and other terpenoid-quinone biosynthesis: 2, 1
- Folate biosynthesis: 2, 2
- BLOOD GROUP SYNTHESIS: 2, 4
- Murein Recycling: 1, 1
- IMP Biosynthesis: 1, 1
- Pyrimidine Biosynthesis: 1, 1
- Polyprenyl Metabolism: 1, 0
- Proline Metabolism: 1, 0
- Glyoxylate Metabolism: 1, 1
- Tyr, Phe, Trp Biosynthesis: 1, 1
- Redox Metabolism: 1, 2
- Nucleotide sugar metabolism: 1, 1
- Nitrogen metabolism: 1, 10
- Threonine and Lysine Metabolism: 1, 1
- Lipid Metabolism: 1, 1
- Glycerolipid metabolism: 1, 1
- L-glutamate degradation V (via hydroxyglutarate): 1, 1
- Glycosphingolipid biosynthesis - globo series: 1, 2
- C20 prostanoid biosynthesis: 1, 0
- oleate beta-oxidation (isomerase-dependent, yeast): 1, 3
- Sulfite metabolism: 1, 2
- Streptomycin biosynthesis: 1, 1
- Other types of O-glycan biosynthesis: 1, 1
- molybdenum cofactor biosynthesis: 1, 1
- inositol diphosphates biosynthesis: 1, 2
- Tropane, piperidine and pyridine alkaloid biosynthesis: 1, 4
- Drug metabolism - other enzymes: 1, 1
- Zeatin biosynthesis: 1, 1
- arsenate detoxification I (glutaredoxin): 1, 1
- L-asparagine degradation III (mammalian): 1, 1
- Carbon fixation in photosynthetic organisms: 1, 1
- Alanine, aspartate and glutamate metabolism: 1, 1
- Amino sugar and nucleotide sugar metabolism: 1, 0
- Protein formation: 1, 0

Biomass reaction Generic Human Biomass Reaction: 20.6508 Water [cytosol] + 20.7045 Adenosine Triphosphate [cytosol] + 0.385872 L-Glutamate [cytosol] + 0.352607 L-Aspartate [cytosol] + 0.036117 Guanosine-5'-Triphosphate [cytosol] + 0.505626 L-Alanine [cytosol] + 0.279425 L-Asparagine [cytosol] + 0.046571 L-Cysteine [cytosol] + 0.325996 L-Glutamine [cytosol] + 0.538891 Glycine [cytosol] + 0.392525 L-Serine [cytosol] + 0.31269 L-Threonine [cytosol] + 0.592114 L-Lysine [cytosol] + 0.35926 L-Arginine [cytosol] + 0.153018 L-Methionine [cytosol] + 0.023315 1-Phosphatidyl-1D-Myo-Inositol [cytosol] + 0.039036 Cytidine-5'-Triphosphate [cytosol] + 0.154463 Phosphatidylcholine [cytosol] + 0.055374 Phosphatidylethanolamine [cytosol] + 0.020401 Cholesterol [cytosol] + 0.002914 Phosphatidylglycerol [cytosol] + 0.011658 Cardiolipin [cytosol] + 0.009898 Deoxyguanosine-5'-Triphosphate [nucleus] + 0.009442 Deoxycytidine-5'-Triphosphate [nucleus] + 0.013183 Deoxyadenosine Triphosphate [nucleus] + 0.053446 Uridine-5'-TrIphosphate [cytosol] + 0.013091 Deoxythymidine-5'-Triphosphate [nucleus] + 0.275194 D-Glucose 6-Phosphate [cytosol] + 0.126406 L-Histidine [cytosol] + 0.159671 L-Tyrosine [cytosol] + 0.286078 L-Isoleucine [cytosol] + 0.545544 L-Leucine [cytosol] + 0.013306 L-Tryptophan [cytosol] + 0.259466 L-Phenylalanine [cytosol] + 0.412484 L-Proline [cytosol] + 0.005829 Phosphatidylserine [cytosol] + 0.017486 Sphingomyelin [cytosol] + 0.352607 L-Valine [cytosol] => 20.6508 Proton [cytosol] + 20.6508 Adenosine Diphosphate [cytosol] + 20.6508 Orthophosphate [cytosol]

Biomass reaction Biomass maintenance reaction without replication precursors: 20.6508 Water + 20.7045 Adenosine Triphosphate + 0.38587 L-Glutamate + 0.35261 L-Aspartate + 0.036117 Guanosine-5'-Triphosphate + 0.50563 L-Alanine + 0.27942 L-Asparagine + 0.046571 L-Cysteine + 0.326 L-Glutamine + 0.53889 Glycine + 0.39253 L-Serine + 0.31269 L-Threonine + 0.59211 L-Lysine + 0.35926 L-Arginine + 0.15302 L-Methionine + 0.023315 1-Phosphatidyl-1D-Myo-Inositol + 0.039036 Cytidine-5'-Triphosphate + 0.15446 Phosphatidylcholine + 0.055374 Phosphatidylethanolamine + 0.020401 Cholesterol + 0.002914 Phosphatidylglycerol + 0.011658 Cardiolipin + 0.053446 Uridine-5'-TrIphosphate + 0.27519 D-Glucose 6-Phosphate + 0.12641 L-Histidine + 0.15967 L-Tyrosine + 0.28608 L-Isoleucine + 0.54554 L-Leucine + 0.013306 L-Tryptophan + 0.25947 L-Phenylalanine + 0.41248 L-Proline + 0.005829 Phosphatidylserine + 0.017486 Sphingomyelin + 0.35261 L-Valine => 20.6508 Proton + 20.6508 Adenosine Diphosphate + 20.6508 Orthophosphate